One subsystem of iJN1463 (areias03/tmCOM), a genome-scale metabolic model of an organism or community that the file does not name: 3 reactions.
The model file names no subsystems; reactions are grouped by the subsystem or pathway that their identifiers have in BiGG, VMH, KEGG or MetaCyc, so a group may be only a fragment of its pathway.

1. Cob(II)yrinic acid a,c-diamide reductase
   2 Cob(II)yrinate a,c diamide + NADH -> 2 Cob(I)yrinate a,c diamide + H+ + NAD+  (cytosol)

2. Adenosylcobinamide-phosphate synthase, EC 6.3.1.10
   Adenosyl-cobyric acid + 1-Aminopropan-2-ol + ATP C10H12N5O13P3 -> Adenosyl cobinamide + ADP C10H12N5O10P2 + H+ + Phosphate  (cytosol)

3. Adenosylcobinamide-phosphate synthase, EC 6.3.1.10
   Adenosyl-cobyric acid + D-1-Aminopropan-2-ol O-phosphate + ATP C10H12N5O13P3 -> Adenosyl cobinamide phosphate + ADP C10H12N5O10P2 + H+ + Phosphate  (cytosol)

Subsystem: Vitamins and Cofactor Biosynthesis